KBase model GCF_001262715.1: Lipopolysaccharide biosynthesis
Organism: Spiroplasma turonicum
16 reactions.
The model file names no subsystems; reactions are grouped by the subsystem or pathway that their identifiers have in BiGG, VMH, KEGG or MetaCyc, so a group may be only a fragment of its pathway.

1. CTP:3-deoxy-D-manno-octulosonate cytidylyltransferase, EC 2.7.7.38
   CTP + KDO -> PPi + H+ + CMP-KDO  (cytosol)

2. CMP-3-deoxy-D-manno-oct-2-ulosonate:(KDO)-lipid IVA 3-deoxy-D-manno-oct-2-ulosonate transferase, EC 2.4.99.13
   CMP-KDO + KDO-lipid IV(A) -> CMP + H+ + kdo2-lipid iva  (cytosol)

3. Endotoxin Synthesis (lauroyl transferase), EC 2.3.1.-, 2.3.1.241
   kdo2-lipid iva + Dodecanoyl-ACP -> Lauroyl-KDO2-lipid IV(A) + ACP  (cytosol)

4. Endotoxin Synthesis (myristoyl transferase), EC 2.3.1.-
   Lauroyl-KDO2-lipid IV(A) + Myristoyl-ACP -> kdo2-lipid a + ACP  (cytosol)

5. CMP-3-deoxy-D-manno-oct-2-ulosonate:lipid IVA 3-deoxy-D-manno-oct-2-ulosonate transferase, EC 2.4.99.12
   CMP-KDO + Lipid IV(A) -> CMP + H+ + KDO-lipid IV(A)  (cytosol)

6. D-glycero-beta-D-manno-heptose-7-phosphate aldose-ketose-isomerase, EC 5.3.1.28
   Sedoheptulose7-phosphate -> D-Glycero-D-manno-heptose7-phosphate  (cytosol)

7. ATP:D-glycero-beta-D-manno-heptose 7-phosphate 1-phosphotransferase, EC 2.7.1.167
   ATP + D-Glycero-D-manno-heptose7-phosphate -> ADP + H+ + D-Glycero-D-manno-heptose1-7-bisphosphate  (cytosol)

8. D-glycero-beta-D-manno-heptose 1,7-bisphosphate 7-phosphohydrolase, EC 3.1.3.82
   H2O + D-Glycero-D-manno-heptose1-7-bisphosphate -> Phosphate + D-Glycero-D-manno-heptose1-phosphate  (cytosol)

9. ATP:D-glycero-beta-D-manno-heptose 1-phosphate adenylyltransferase, EC 2.7.7.70
   ATP + D-Glycero-D-manno-heptose1-phosphate -> PPi + ADP-D-glycero-D-manno-heptose  (cytosol)

10. ADP-D-glycero-D-manno-heptose 6-epimerase, EC 5.1.3.20
   ADP-D-glycero-D-manno-heptose -> ADP-L-glycero-D-manno-heptose  (cytosol)

11. (R)-3-Hydroxytetradecanoly-[acyl-carrier-protein]:UDP-N-acetyl-glucosamine 3-O-(3-hydroxytetradecanoyl)transferase, EC 2.3.1.129
   UDP-N-acetylglucosamine + H+ + HMA -> UDP-3-O-(beta-hydroxymyristoyl)-N-acetylglucosamine + ACP  (cytosol)

12. UDP-3-O-[(3R)-3-hydroxymyristoyl]-N-acetylglucosamine amidohydrolase, EC 3.5.1.108
   H2O + UDP-3-O-(beta-hydroxymyristoyl)-N-acetylglucosamine -> Acetate + UDP-3-O-(beta-hydroxymyristoyl)-D-glucosamine  (cytosol)

13. (3R)-3-hydroxymyristoyl-[acyl-carrier protein]:UDP-3-O-[(3R)-3-hydroxymyristoyl]-alpha-D-glucosamine N-acetyltransferase, EC 2.3.1.191
   UDP-3-O-(beta-hydroxymyristoyl)-D-glucosamine + HMA -> UDP-2,3-bis(3-hydroxytetradecanoyl)glucosamine + ACP  (cytosol)

14. UDP-2,3-bis[(3R)-3-hydroxymyristoyl]-alpha-D-glucosamine 2,3-bis[(3R)-3-hydroxymyristoyl]-beta-D-glucosaminyl 1-phosphate phosphohydrolase, EC 3.6.1.54
   H2O + UDP-2,3-bis(3-hydroxytetradecanoyl)glucosamine -> 2 H+ + UMP + Lipid X  (cytosol)

15. UDP-2,3-bis(3-hydroxytetradecanoyl)glucosamine:2,3-bis-(3-hydroxytetradecanoyl)-alpha-D-glucosaminyl-1-phosphate 2,3-bis(3-hydroxytetradecanoyl)-glucosaminyltransferase, EC 2.4.1.182
   UDP-2,3-bis(3-hydroxytetradecanoyl)glucosamine + Lipid X -> UDP + Lipid A disaccharide  (cytosol)

16. ATP:2,3,2',3'-tetrakis(3-hydroxytetradecanoyl)-D-glucosaminyl-beta-D-1,6-glucosaminyl-alpha-phosphate 4-O'-phosphotransferase, EC 2.7.1.130
   ATP + Lipid A disaccharide -> ADP + H+ + Lipid IV(A)  (cytosol)